ecModel_batch (SysBioChalmers/EnzymeConstrained_humanModels): Vitamin B6 metabolism
Organism: Homo sapiens
20 reactions and 7 genes.

1. (arm) (arm_HMR_4064)
   H2O + pyridoxal-phosphate => pmet_HMR_4064  (cytosol)
   Genes: SH3BP1 or PHOSPHO2 or ENSG00000213160 or PDXP

2. (No1) (HMR_4064No1)
   pmet_HMR_4064 [cytosol] + 0.00018275 prot_Q9Y3L3 [extracellular] => Pi [cytosol] + pyridoxal [cytosol]
   Genes: SH3BP1

3. (No1) (HMR_4065No1)
   ATP [cytosol] + pyridoxal [cytosol] + 4.5687e-05 prot_O00764 [extracellular] => ADP [cytosol] + H+ [cytosol] + pyridoxal-phosphate [cytosol]
   Genes: PDXK

4. (No1) (HMR_4071No1)
   H2O2 [cytosol] + pyridoxal [cytosol] + 0.0013889 prot_Q9NVS9 [extracellular] => O2 [cytosol] + pyridoxine [cytosol]
   Genes: PNPO

5. (No1) (HMR_4066No1)
   ATP [cytosol] + pyridoxine [cytosol] + 4.5687e-05 prot_O00764 [extracellular] => ADP [cytosol] + H+ [cytosol] + pyridoxine-phosphate [cytosol]
   Genes: PDXK

6. (No1) (HMR_4067No1)
   O2 [cytosol] + pyridoxine-phosphate [cytosol] + 0.0013889 prot_Q9NVS9 [extracellular] => H2O2 [cytosol] + pyridoxal-phosphate [cytosol]
   Genes: PNPO

7. (arm) (arm_HMR_8725)
   H2O + pyridoxine-phosphate => pmet_HMR_8725  (cytosol)
   Genes: PHOSPHO2 or PDXP

8. (No1) (HMR_8725No1)
   0.00018275 prot_Q8TCD6 [extracellular] + pmet_HMR_8725 [cytosol] => Pi [cytosol] + pyridoxine [cytosol]
   Genes: PHOSPHO2

9. (reversible) (No1) (HMR_4071_REVNo1)
   O2 [cytosol] + pyridoxine [cytosol] + 0.0013889 prot_Q9NVS9 [extracellular] => H2O2 [cytosol] + pyridoxal [cytosol]
   Genes: PNPO

10. (No1) (HMR_8102No1)
   H2O [cytosol] + O2 [cytosol] + pyridoxal [cytosol] + 9.2593e-06 prot_Q06278 [extracellular] => 4-pyridoxate [cytosol] + H2O2 [cytosol]
   Genes: AOX1

11. (No2) (HMR_8725No2)
   0.00018275 prot_Q96GD0 [extracellular] + pmet_HMR_8725 [cytosol] => Pi [cytosol] + pyridoxine [cytosol]
   Genes: PDXP

12. (No2) (HMR_4064No2)
   pmet_HMR_4064 [cytosol] + 0.00018275 prot_Q8TCD6 [extracellular] => Pi [cytosol] + pyridoxal [cytosol]
   Genes: PHOSPHO2

13. (No3) (HMR_4064No3)
   pmet_HMR_4064 [cytosol] + 0.00018275 prot_Q8NBE8 [extracellular] => Pi [cytosol] + pyridoxal [cytosol]
   Genes: ENSG00000213160

14. (No4) (HMR_4064No4)
   pmet_HMR_4064 [cytosol] + 0.00018275 prot_Q96GD0 [extracellular] => Pi [cytosol] + pyridoxal [cytosol]
   Genes: PDXP

15. (No1) (HMR_4068No1)
   ATP [cytosol] + pyridoxamine [cytosol] + 0.0001462 prot_O00764 [extracellular] => ADP [cytosol] + H+ [cytosol] + pyridoxamine-phosphate [cytosol]
   Genes: PDXK

16. (No1) (HMR_4069No1)
   H2O [cytosol] + O2 [cytosol] + pyridoxamine-phosphate [cytosol] + 0.0013889 prot_Q9NVS9 [extracellular] => H+ [cytosol] + H2O2 [cytosol] + NH3 [cytosol] + pyridoxal-phosphate [cytosol]
   Genes: PNPO

17. (arm) (arm_HMR_8724)
   H2O + pyridoxamine-phosphate => pmet_HMR_8724  (cytosol)
   Genes: PHOSPHO2 or PDXP

18. (No1) (HMR_8724No1)
   0.00018275 prot_Q8TCD6 [extracellular] + pmet_HMR_8724 [cytosol] => Pi [cytosol] + pyridoxamine [cytosol]
   Genes: PHOSPHO2

19. (No1) (HMR_4070No1)
   H2O [cytosol] + O2 [cytosol] + pyridoxamine [cytosol] + 0.0013889 prot_Q9NVS9 [extracellular] => H+ [cytosol] + H2O2 [cytosol] + NH3 [cytosol] + pyridoxal [cytosol]
   Genes: PNPO

20. (No2) (HMR_8724No2)
   0.00018275 prot_Q96GD0 [extracellular] + pmet_HMR_8724 [cytosol] => Pi [cytosol] + pyridoxamine [cytosol]
   Genes: PDXP